AGORA2 Escherichia coli KTE6: Pyrimidine synthesis
Organism: Escherichia coli KTE6
23 reactions and 21 genes.

- 2 ATP + L-glutamine + H2O + Bicarbonate => 2 ADP + Carbamoyl phosphate + L-glutamate + 2 H+ + phosphate in the cytosol. Carbamoyl-Phosphate Synthase (Glutamine-Hydrolysing) (EC 6.3.5.5), encoded by 1169327.3.2263_4.peg or 1169327.3.2264_1.peg.
- L-aspartate + Carbamoyl phosphate => N-Carbamoyl-L-aspartate + H+ + phosphate in the cytosol. aspartate carbamoyltransferase (EC 2.1.3.2), encoded by 1169327.3.2076_5.peg.
- (S)-dihydroorotate + H2O <=> N-Carbamoyl-L-aspartate + H+ in the cytosol. Dihydroorotase (EC 3.5.2.3), encoded by 1169327.3.3396_6.peg.
- ATP + L-glutamine + H2O + UTP => ADP + CTP + L-glutamate + 2 H+ + phosphate in the cytosol. CTP Synthase (Glutamine) (EC 6.3.4.2), encoded by 1169327.3.301_19.peg.
- (S)-dihydroorotate + Ubiquinone-8 => Orotate + Ubiquinol-8 in the cytosol. dihydoorotic acid dehydrogenase (quinone8) (EC 1.3.5.2), encoded by 1169327.3.3286_7.peg.
- Orotate + 5-Phospho-alpha-D-ribose 1-diphosphate => Orotidine 5-phosphate + Diphosphate in the cytosol. Orotidine-5-phosphate pyrophosphate phosphoribosyltransferase (EC 2.4.2.10), encoded by 1169327.3.1344_13.peg.
- H+ + Orotidine 5-phosphate => CO2 + UMP in the cytosol. Orotidine-5-Phosphate Decarboxylase (EC 4.1.1.23), encoded by 1169327.3.3767_14.peg.
- (S)-dihydroorotate + Menaquinone 8 => Menaquinol 8 + Orotate in the cytosol. dihydroorotic acid (menaquinone-8) (EC 1.3.5.2), encoded by 1169327.3.3286_7.peg.
- ATP + Uridine => ADP + H+ + UMP in the cytosol. Uridine Kinase (ATP:Uridine) (EC 2.7.1.213, 2.7.1.48), encoded by WCG_RS02625 or WP_001295424.1 or (WP_001296331.1 or WCG_RS22905).
- Cytidine + dCTP => CMP + dCDP + H+ in the cytosol. cytidine kinase (dCTP:Cytidine) (EC 2.7.1.48), encoded by WCG_RS02625 or (WCG_RS22905 or WP_001296331.1).
- Cytidine + dUTP => CMP + dUDP + H+ in the cytosol. cytidine kinase (dUTP:Cytidine) (EC 2.7.1.48), encoded by WCG_RS02625 or (WP_001296331.1 or WCG_RS22905).
- Cytidine + dATP => CMP + dADP + H+ in the cytosol. cytidine kinase (dATP:Cytidine) (EC 2.7.1.48), encoded by WCG_RS02625 or (WP_001296331.1 or WCG_RS22905).
- Cytidine + dGTP => CMP + dGDP + H+ in the cytosol. cytidine kinase (dGTP:Cytidine) (EC 2.7.1.48), encoded by WCG_RS02625 or (WCG_RS22905 or WP_001296331.1).
- Cytidine + dTTP => CMP + dTDP + H+ in the cytosol. cytidine kinase (dTTP:Cytidine) (EC 2.7.1.48), encoded by WCG_RS02625 or (WP_001296331.1 or WCG_RS22905).
- GTP + Uridine => GDP + H+ + UMP in the cytosol. uridine kinase (GTP:Uridine) (EC 2.7.1.48), encoded by WCG_RS02625 or WP_001295424.1 or (WP_001296331.1 or WCG_RS22905).
- ITP(3-) + Uridine => H+ + IDP(3-) + UMP in the cytosol. uridine kinase (ITP:Uridine) (EC 2.7.1.48), encoded by WCG_RS02625 or WP_001295424.1 or (WP_001296331.1 or WCG_RS22905).
- Uridine + UTP => H+ + UDP + UMP in the cytosol. uridine kinase (UTP:Uridine) (EC 2.7.1.48), encoded by WCG_RS02625 or (WP_001296331.1 or WCG_RS22905).
- dCTP + Uridine => dCDP + H+ + UMP in the cytosol. uridine kinase (dCTP:Uridine) (EC 2.7.1.48), encoded by WCG_RS02625 or (WP_001296331.1 or WCG_RS22905).
- dUTP + Uridine => dUDP + H+ + UMP in the cytosol. uridine kinase (dUTP:Uridine) (EC 2.7.1.48), encoded by WCG_RS02625 or (WCG_RS22905 or WP_001296331.1).
- dATP + Uridine => dADP + H+ + UMP in the cytosol. uridine kinase (dATP:Uridine) (EC 2.7.1.48), encoded by WCG_RS02625 or (WP_001296331.1 or WCG_RS22905).
- dGTP + Uridine => dGDP + H+ + UMP in the cytosol. uridine kinase (dGTP:Uridine) (EC 2.7.1.48), encoded by WCG_RS02625 or (WCG_RS22905 or WP_001296331.1).
- dTTP + Uridine => dTDP + H+ + UMP in the cytosol. uridine kinase (dTTP:Uridine) (EC 2.7.1.48), encoded by WCG_RS02625 or (WP_001296331.1 or WCG_RS22905).
- alpha-D-Ribose 5-phosphate + uracil <=> H2O + Pseudouridine 5-phosphate in the cytosol. yUMP synthetase (EC 4.2.1.70), encoded by (WCG_RS20535 and WCG_RS01415) or ((WP_000846342.1 or WCG_RS08165) and WCG_RS13595 and WCG_RS02080 and WCG_RS06655 and WCG_RS23750 and WCG_RS07635).